AGORA2 Enterococcus faecalis T21: Pentose and glucuronate interconversions
Organism: Enterococcus faecalis T21
6 reactions and 8 genes.

1. L-arabinitol:NADP oxidoreductase (ABTOXy), EC 1.1.1.21
   L-arabinitol + NADP+ ⇌ L-arabinose + H+ + NADPH  (cytosol)
   Genes: UMW_RS08855 or UMW_RS06305

2. D-mannonate hydrolyase (MNNH), EC 4.2.1.8
   D-Mannonate → 2-Dehydro-3-deoxy-D-gluconate + H2O  (cytosol)
   Genes: UMW_RS17010

3. 2-dehydro-3-deoxygluconokinase (DDGLK), EC 2.7.1.178, 2.7.1.45
   2-Dehydro-3-deoxy-D-gluconate + ATP → 2-Dehydro-3-deoxy-D-gluconate 6-phosphate + ADP + H+  (cytosol)
   Genes: UMW_RS05275

4. L-ribulose-5-phosphate 3-epimerase (RB5PE), EC 5.1.3.22, 5.-.-.-
   L-Ribulose 5-phosphate ⇌ L-Xylulose 5-phosphate  (cytosol)
   Genes: 1158669.3.1391_38.peg or 1158669.3.2674_38.peg

5. Rhamnulokinase (RMK2), EC 2.7.1.5
   ATP + L-xylulose ⇌ ADP + H+ + L-Xylulose 1-phosphate  (cytosol)
   Genes: UMW_RS05315

6. xylose isomerase (XYLI1), EC 5.3.1.5
   aldehydo-D-xylose ⇌ D-xylulose  (cytosol)
   Genes: UMW_RS05995

Genes: UMW_RS08855, UMW_RS06305, UMW_RS05275, UMW_RS17010, 1158669.3.1391_38.peg, 1158669.3.2674_38.peg, UMW_RS05315, UMW_RS05995